Cardiolipin Biosynthesis CL(i-13:0/i-20:0/i-15:0/a-21:0) (SMP0059670, PW060609)

Organism: Homo sapiens
Category: Disease

Summary:
Cardiolipin (CL) is an important component of the inner mitochondrial membrane where it constitutes about 20% of the total lipid composition. It is essential for the optimal function of numerous enzymes that are involved in mitochondrial energy metabolism. (Wikipedia) Cardiolipin biosynthesis occurs mainly in the mitochondria, but there also exists an alternative synthesis route for CDP-diacylglycerol that takes place in the endoplasmic reticulum. This second route may supplement this pathway. All membrane-localized enzymes are coloured dark green in the image. First, dihydroxyacetone phosphate (or glycerone phosphate) from glycolysis is used by the cytosolic enzyme glycerol-3-phosphate dehydrogenase [NAD(+)] to synthesize sn-glycerol 3-phosphate. Second, the mitochondrial outer membrane enzyme glycerol-3-phosphate acyltransferase esterifies an acyl-group to the sn-1 position of sn-glycerol 3-phosphate to form 1-acyl-sn-glycerol 3-phosphate (lysophosphatidic acid or LPA). Third, the enzyme 1-acyl-sn-glycerol-3-phosphate acyltransferase converts LPA into phosphatidic acid (PA or 1,2-diacyl-sn-glycerol 3-phosphate) by esterifying an acyl-group to the sn-2 position of the glycerol backbone. PA is then transferred to the inner mitochondrial membrane to continue cardiolipin synthesis. Fourth, magnesium-dependent phosphatidate cytidylyltransferase catalyzes the conversion of PA into CDP-diacylglycerol. Fifth, CDP-diacylglycerol--glycerol-3-phosphate 3-phosphatidyltransferase synthesizes phosphatidylglycerophosphate (PGP). Sixth, phosphatidylglycerophosphatase and protein-tyrosine phosphatase dephosphorylates PGP to form phosphatidylglycerol (PG). Last, cardiolipin synthase catalyzes the synthesis of cardiolipin by transferring a phosphatidyl group from a second CDP-diacylglycerol to PG. It requires a divalent metal cation cofactor. Newly synthesized cardiolipins undergo remodeling, a process carried out by the enzyme tafazzin. A mutated tafazzin gene disrupts this post-synthetic remodeling and causes Barth syndrome (BTHS), an X-linked human disease (PMID: 16973164). BTHS patients seem to lack acyl specificity and consequently, many potential cardiolipin species can exist (PMID: 16226238).

Steps:
1. NADH + Dihydroxyacetone phosphate + Hydrogen Ion => NAD + Glycerol 3-phosphate; enzyme: Glycerol-3-phosphate dehydrogenase [NAD(+)], cytoplasmic (GPD1)
2. Isotridecanoyl-CoA + Glycerol 3-phosphate => Coenzyme A + LPA(i-13:0/0:0); enzyme: Glycerol-3-phosphate acyltransferase 1, mitochondrial (GPAM)
3. LPA(i-13:0/0:0) + Isoeicosanoyl-CoA => Coenzyme A + PA(i-13:0/i-20:0); enzyme: 1-acyl-sn-glycerol-3-phosphate acyltransferase epsilon (AGPAT5)
4. Cytidine triphosphate + PA(i-13:0/i-20:0) => CDP-DG(i-13:0/i-20:0) + Pyrophosphate; enzyme: Phosphatidate cytidylyltransferase 2 (CDS2); EC 2.7.7.41
5. CDP-DG(i-13:0/i-20:0) + Glycerol 3-phosphate => Cytidine monophosphate + PGP(i-13:0/i-20:0); enzyme: CDP-diacylglycerol--glycerol-3-phosphate 3-phosphatidyltransferase, mitochondrial (PGS1); EC 2.7.8.5
6. Water + PGP(i-13:0/i-20:0) => PG(i-13:0/i-20:0) + Phosphate; enzyme: Phosphatidylglycerophosphatase and protein-tyrosine phosphatase 1 (PTPMT1)
7. PG(i-13:0/i-20:0) + CDP-DG(i-15:0/a-21:0) => Cytidine monophosphate + CL(i-13:0/i-20:0/i-15:0/a-21:0); enzyme: Cardiolipin synthase (CRLS1)

Linked pathways:
Glycolysis via Dihydroxyacetone phosphate

Proteins:
Phosphatidate cytidylyltransferase 2 (CDS2, O95674); Cardiolipin synthase (CRLS1, Q9UJA2); CDP-diacylglycerol--glycerol-3-phosphate 3-phosphatidyltransferase, mitochondrial (PGS1, Q32NB8); Glycerol-3-phosphate acyltransferase 1, mitochondrial (GPAM, Q9HCL2); Glycerol-3-phosphate dehydrogenase [NAD(+)], cytoplasmic (GPD1, P21695); Phosphatidylglycerophosphatase and protein-tyrosine phosphatase 1 (PTPMT1, Q8WUK0); 1-acyl-sn-glycerol-3-phosphate acyltransferase epsilon (AGPAT5, Q9NUQ2)

Metabolites:
CDP-DG(i-13:0/i-20:0); CDP-DG(i-15:0/a-21:0); CL(i-13:0/i-20:0/i-15:0/a-21:0); Coenzyme A; Cytidine monophosphate; Cytidine triphosphate; Dihydroxyacetone phosphate; Glycerol 3-phosphate; Hydrogen Ion; Isoeicosanoyl-CoA; Isotridecanoyl-CoA; LPA(i-13:0/0:0); NAD; NADH; PA(i-13:0/i-20:0); PG(i-13:0/i-20:0); PGP(i-13:0/i-20:0); Phosphate; Pyrophosphate; Water

References:
PMID 16678169, PMID 21173190, PMID 22409430, PMID 18238778, PMID 16460752, PMID 24549054, PMID 7772607, PMID 14702039, PMID 17974005